A KEGG organism pathway
Organism: Corynebacterium pseudotuberculosis 31 (Prokaryotes > Bacteria > Actinomycetota > Corynebacterium)
Genes are placed on KEGG's reference pathway by orthology. The organism may not use every step.

Reaction sequence 1
1. Cob(II)yrinate a,c diamide => Adenosyl cobyrinate a,c diamide. 2 ATP + 2 Cob(II)yrinate a,c diamide + [Reduced NADPH---hemoprotein reductase] <=> 2 Triphosphate + 2 Adenosyl cobyrinate a,c diamide + [Oxidized NADPH---hemoprotein reductase] (R12184, EC 2.5.1.17). Catalysed by cob(I)alamin adenosyltransferase: CP31_08985; cob(I)alamin adenosyltransferase: cobO (CP31_06905).
2. Adenosyl cobyrinate a,c diamide => Adenosyl cobyrinate hexaamide. Adenosyl cobyrinate a,c diamide + 4 L-Glutamine + 4 ATP + 4 H2O <=> Adenosyl cobyrinate hexaamide + 4 L-Glutamate + 4 Orthophosphate + 4 ADP (R05225, EC 6.3.5.10). Catalysed by adenosylcobyric acid synthase: CP31_06940.
3. Adenosyl cobyrinate hexaamide => Adenosyl cobinamide. ATP + Adenosyl cobyrinate hexaamide + (R)-1-Aminopropan-2-ol <=> ADP + Orthophosphate + Adenosyl cobinamide (R07302, EC 6.3.1.10). Catalysed by adenosylcobinamide-phosphate synthase: cobD (CP31_07860).
4. Adenosyl cobinamide => Adenosyl cobinamide phosphate. Adenosyl cobinamide + ATP <=> Adenosyl cobinamide phosphate + ADP (R05221, EC 2.7.1.156). Catalysed by adenosylcobinamide kinase / adenosylcobinamide-phosphate guanylyltransferase: CP31_07600. Alternatively: Adenosyl cobinamide + GTP <=> Adenosyl cobinamide phosphate + GDP (R06558, EC 2.7.1.156). Catalysed by adenosylcobinamide kinase / adenosylcobinamide-phosphate guanylyltransferase: CP31_07600.
  Alternative to steps 3-4: Adenosyl cobyrinate hexaamide => Adenosyl cobinamide phosphate. Adenosyl cobyrinate hexaamide + D-1-Aminopropan-2-ol O-phosphate + ATP <=> Adenosyl cobinamide phosphate + ADP + Orthophosphate (R06529, EC 6.3.1.10). Catalysed by adenosylcobinamide-phosphate synthase: cobD.
5. Adenosyl cobinamide phosphate => Adenosine-GDP-cobinamide. Adenosyl cobinamide phosphate + GTP <=> Adenosine-GDP-cobinamide + Diphosphate (R05222, EC 2.7.7.62). Catalysed by adenosylcobinamide kinase / adenosylcobinamide-phosphate guanylyltransferase: CP31_07600.
6. New starting compound: Dimethylbenzimidazole => N1-(5-Phospho-alpha-D-ribosyl)-5,6-dimethylbenzimidazole. Nicotinate D-ribonucleotide + Dimethylbenzimidazole <=> Nicotinate + N1-(5-Phospho-alpha-D-ribosyl)-5,6-dimethylbenzimidazole + H+ (R04148, EC 2.4.2.21). Catalysed by nicotinate-nucleotide--dimethylbenzimidazole phosphoribosyltransferase: cobT (CP31_07605).
7. N1-(5-Phospho-alpha-D-ribosyl)-5,6-dimethylbenzimidazole => alpha-Ribazole. N1-(5-Phospho-alpha-D-ribosyl)-5,6-dimethylbenzimidazole + H2O <=> alpha-Ribazole + Orthophosphate (R04594, EC 3.1.3.73). Catalysed by ribonuclease H / adenosylcobalamin/alpha-ribazole phosphatase: CP31_07825.
8. Adenosine-GDP-cobinamide + alpha-Ribazole => Cobamide coenzyme. Cobamide coenzyme + GMP <=> Adenosine-GDP-cobinamide + alpha-Ribazole (R05223, EC 2.7.8.26). Catalysed by adenosylcobinamide-GDP ribazoletransferase: CP31_07610.

Reaction sequence 2
1. L-Glutamyl-tRNA(Glu) => (S)-4-Amino-5-oxopentanoate. L-Glutamyl-tRNA(Glu) + NADPH + H+ <=> (S)-4-Amino-5-oxopentanoate + tRNA(Glu) + NADP+ (R04109, EC 1.2.1.70). Catalysed by glutamyl-tRNA reductase: CP31_01670.
2. (S)-4-Amino-5-oxopentanoate => 5-Aminolevulinate. 5-Aminolevulinate <=> (S)-4-Amino-5-oxopentanoate (R02272, EC 5.4.3.8). Catalysed by glutamate-1-semialdehyde 2,1-aminomutase: hemL (CP31_01715).
3. 5-Aminolevulinate => Porphobilinogen. 2 5-Aminolevulinate <=> Porphobilinogen + 2 H2O (R00036, EC 4.2.1.24). Catalysed by porphobilinogen synthase: hemB (CP31_01685).
4. Porphobilinogen => Hydroxymethylbilane. 4 Porphobilinogen + H2O <=> Hydroxymethylbilane + 4 Ammonia (R00084, EC 2.5.1.61). Catalysed by hydroxymethylbilane synthase: hemC (CP31_01675).
5. Hydroxymethylbilane => Uroporphyrinogen III. Hydroxymethylbilane <=> Uroporphyrinogen III + H2O (R03165, EC 4.2.1.75). Catalysed by uroporphyrinogen III methyltransferase / synthase: CP31_01680.
6. Uroporphyrinogen III => Coproporphyrinogen III. Uroporphyrinogen III <=> Coproporphyrinogen III + 4 CO2 (R03197, EC 4.1.1.37). Catalysed by uroporphyrinogen decarboxylase: hemE (CP31_01700).
7. Coproporphyrinogen III => Coproporphyrin III. Coproporphyrinogen III + 3 Oxygen <=> Coproporphyrin III + 3 Hydrogen peroxide (R04178, EC 1.3.3.15). Catalysed by protoporphyrinogen/coproporphyrinogen III oxidase: CP31_01705.
8. Coproporphyrin III => Fe-coproporphyrin III. Fe-coproporphyrin III + 2 H+ <=> Coproporphyrin III + Fe2+ (R11329, EC 4.99.1.9). Catalysed by protoporphyrin/coproporphyrin ferrochelatase: CP31_05800.
9. Fe-coproporphyrin III => Heme. Fe-coproporphyrin III + 2 Hydrogen peroxide <=> Heme + 2 CO2 + 4 H2O (R11522, EC 1.3.98.5). Catalysed by hydrogen peroxide-dependent heme synthase: CP31_06435.

Reaction sequence 3
1. Uroporphyrinogen III => Precorrin 2. 2 S-Adenosyl-L-methionine + Uroporphyrinogen III <=> 2 S-Adenosyl-L-homocysteine + Precorrin 2 (R03194, EC 2.1.1.107). Catalysed by uroporphyrin-III C-methyltransferase: cobA (CP31_06880); uroporphyrinogen III methyltransferase / synthase: CP31_01680.
2. Precorrin 2 => Precorrin 3A. S-Adenosyl-L-methionine + Precorrin 2 <=> S-Adenosyl-L-homocysteine + Precorrin 3A + H+ (R03948, EC 2.1.1.130). Catalysed by precorrin-2 C20-methyltransferase / precorrin-3B C17-methyltransferase: cobJ (CP31_05540).
3. Precorrin 3A => Precorrin 3B. Precorrin 3A + Oxygen + NADH + H+ <=> Precorrin 3B + NAD+ + H2O (R05217, EC 1.14.13.83). Catalysed by precorrin-3B synthase: CP31_05530.
4. Precorrin 3B => Precorrin 4. S-Adenosyl-L-methionine + Precorrin 3B <=> S-Adenosyl-L-homocysteine + Precorrin 4 (R05180, EC 2.1.1.131). Catalysed by precorrin-2 C20-methyltransferase / precorrin-3B C17-methyltransferase: cobJ.
5. Precorrin 4 => Precorrin 5. S-Adenosyl-L-methionine + Precorrin 4 <=> S-Adenosyl-L-homocysteine + Precorrin 5 (R05181, EC 2.1.1.133). Catalysed by precorrin-4/cobalt-precorrin-4 C11-methyltransferase: cobM (CP31_05550).
6. Precorrin 5 => Precorrin 6X. Precorrin 6X + Acetate + S-Adenosyl-L-homocysteine <=> Precorrin 5 + S-Adenosyl-L-methionine + H2O (R05219, EC 2.1.1.152). Catalysed by precorrin-6A synthase: cobF (CP31_03525).
7. Precorrin 6X => Precorrin 6Y. Precorrin 6Y + NADP+ <=> Precorrin 6X + NADPH + H+ (R05150, EC 1.3.1.54). Catalysed by precorrin-6A/cobalt-precorrin-6A reductase: CP31_05545.
8. Precorrin 6Y => Precorrin 8X. 2 S-Adenosyl-L-methionine + Precorrin 6Y <=> 2 S-Adenosyl-L-homocysteine + Precorrin 8X + CO2 (R05149, EC 2.1.1.132). Catalysed by precorrin-6B C5,15-methyltransferase / cobalt-precorrin-6B C5,C15-methyltransferase: CP31_05555.
9. Precorrin 8X <=> Hydrogenobyrinate (R05177, EC 5.4.99.61). Catalysed by precorrin-8X/cobalt-precorrin-8 methylmutase: CP31_05535.
10. Hydrogenobyrinate => Hydrogenobyrinate a,c diamide. Hydrogenobyrinate + 2 L-Glutamine + 2 ATP + 2 H2O <=> Hydrogenobyrinate a,c diamide + 2 Orthophosphate + 2 L-Glutamate + 2 ADP (R05224, EC 6.3.5.9). Catalysed by cobyrinic acid a,c-diamide synthase: CP31_06900.
11. Hydrogenobyrinate a,c diamide => Cob(II)yrinate a,c diamide. Hydrogenobyrinate a,c diamide + Cobalt ion + ATP + H2O <=> Cob(II)yrinate a,c diamide + Orthophosphate + ADP + H+ (R05227, EC 6.6.1.2). Catalysed by cobaltochelatase CobN: cobN (CP31_05525).

Reaction sequence 4 (genes listed for only part of it)
1. L-Glutamate => L-Glutamyl-tRNA(Glu). tRNA(Glu) + L-Glutamate + ATP <=> L-Glutamyl-tRNA(Glu) + Diphosphate + AMP (R05578, EC 6.1.1.17). Catalysed by glutamyl-tRNA synthetase: CP31_01020, CP31_04905.
2. L-Glutamyl-tRNA(Glu) => (S)-4-Amino-5-oxopentanoate. Reaction R04109 (CP31_01670), as in step 1 of reaction sequence 2.
3. (S)-4-Amino-5-oxopentanoate => 5-Aminolevulinate. Reaction R02272 (hemL), as in step 2 of reaction sequence 2.
4. 5-Aminolevulinate => Porphobilinogen. Reaction R00036 (hemB), as in step 3 of reaction sequence 2.
5. Porphobilinogen => Hydroxymethylbilane. Reaction R00084 (hemC), as in step 4 of reaction sequence 2.
6. Hydroxymethylbilane => Uroporphyrinogen III. Reaction R03165 (CP31_01680), as in step 5 of reaction sequence 2.
7. Uroporphyrinogen III => Coproporphyrinogen III. Reaction R03197 (hemE), as in step 6 of reaction sequence 2.
8. Coproporphyrinogen III => Protoporphyrinogen IX. Reaction R03220 or R06895. No gene is listed for this step.
9. Protoporphyrinogen IX => Protoporphyrin. Protoporphyrinogen IX + 3 Oxygen <=> Protoporphyrin + 3 Hydrogen peroxide (R03222, EC 1.3.3.4). Catalysed by protoporphyrinogen/coproporphyrinogen III oxidase: CP31_01705.
10. Protoporphyrin => Heme. Protoporphyrin + Fe2+ <=> Heme + 2 H+ (R00310, EC 4.98.1.1). Catalysed by protoporphyrin/coproporphyrin ferrochelatase: CP31_05800.

Further reactions
  Cobalt-sirohydrochlorin => Cobalt-factor III. Cobalt-sirohydrochlorin + S-Adenosyl-L-methionine <=> Cobalt-factor III + S-Adenosyl-L-homocysteine (R05808, EC 2.1.1.151). Catalysed by precorrin-2 C20-methyltransferase / precorrin-3B C17-methyltransferase: cobJ.
  Cobalt-precorrin 4 => Cobalt-precorrin 5A. Cobalt-precorrin 4 + S-Adenosyl-L-methionine <=> Cobalt-precorrin 5A + S-Adenosyl-L-homocysteine (R05810, EC 2.1.1.271). Catalysed by precorrin-4/cobalt-precorrin-4 C11-methyltransferase: cobM.
  Cobalt-precorrin 6 => Cobalt-dihydro-precorrin 6. Cobalt-precorrin 6 + NADH + H+ <=> Cobalt-dihydro-precorrin 6 + NAD+ (R05812, EC 1.3.1.106). Catalysed by precorrin-6A/cobalt-precorrin-6A reductase: CP31_05545.
  Cobalt-dihydro-precorrin 6 => Cobalt-precorrin 7. Cobalt-dihydro-precorrin 6 + S-Adenosyl-L-methionine <=> Cobalt-precorrin 7 + S-Adenosyl-L-homocysteine + CO2 (R07774, EC 2.1.1.196). Catalysed by precorrin-6B C5,15-methyltransferase / cobalt-precorrin-6B C5,C15-methyltransferase: CP31_05555.
  Cobalt-precorrin 7 => Cobalt-precorrin 8. Cobalt-precorrin 7 + S-Adenosyl-L-methionine <=> Cobalt-precorrin 8 + S-Adenosyl-L-homocysteine (R07775, EC 2.1.1.289). Catalysed by precorrin-6B C5,15-methyltransferase / cobalt-precorrin-6B C5,C15-methyltransferase: CP31_05555.
  Cobalt-precorrin 8 <=> Cobyrinate (R05814, EC 5.4.99.60). Catalysed by precorrin-8X/cobalt-precorrin-8 methylmutase: CP31_05535.
  Cobyrinate => Cob(II)yrinate a,c diamide. Cobyrinate + 2 L-Glutamine + 2 ATP + 2 H2O <=> Cob(II)yrinate a,c diamide + 2 L-Glutamate + 2 ADP + 2 Orthophosphate (R05815, EC 6.3.5.11). Catalysed by cobyrinic acid a,c-diamide synthase: CP31_06900.
  Fe-coproporphyrin III => Heme. Fe-coproporphyrin III + 2 S-Adenosyl-L-methionine <=> Heme + 2 CO2 + 2 5'-Deoxyadenosine + 2 L-Methionine (R12002, EC 1.3.98.6). Catalysed by AdoMet-dependent heme synthase: CP31_05100.
  Cob(I)yrinate a,c diamide => Adenosyl cobyrinate a,c diamide. Cob(I)yrinate a,c diamide + ATP <=> Adenosyl cobyrinate a,c diamide + Triphosphate (R05220, EC 2.5.1.17). Catalysed by cob(I)alamin adenosyltransferase: CP31_08985; cob(I)alamin adenosyltransferase: cobO.
  Uroporphyrinogen I => Coproporphyrinogen I. Uroporphyrinogen I <=> Coproporphyrinogen I + 4 CO2 (R04972, EC 4.1.1.37). Catalysed by uroporphyrinogen decarboxylase: hemE.
  Protoporphyrin => Magnesium protoporphyrin. ATP + Protoporphyrin + Magnesium cation + H2O <=> ADP + Orthophosphate + Magnesium protoporphyrin + 2 H+ (R03877, EC 6.6.1.1). Catalysed by magnesium chelatase subunit I: CP31_06915.
  Heme => Heme O. Heme + H2O + trans,trans-Farnesyl diphosphate <=> Heme O + Diphosphate (R07411, EC 2.5.1.141). Catalysed by heme o synthase: CP31_05915.
  Heme O => Heme A. Heme O + H2O + 2 Acceptor <=> Heme A + 2 Reduced acceptor (R07412, EC 1.17.99.9). Catalysed by heme a synthase: CP31_05910.
  Heme => Biliverdin + Fe2+. Heme + 6 Reduced ferredoxin + 3 Oxygen + 6 H+ <=> Biliverdin + Fe2+ + CO + 6 Oxidized ferredoxin + 3 H2O (R11579, EC 1.14.15.20). Catalysed by heme oxygenase (biliverdin-producing, ferredoxin): CP31_07780.
  Cob(I)alamin => Cobamide coenzyme. ATP + Cob(I)alamin <=> Triphosphate + Cobamide coenzyme (R01492, EC 2.5.1.17). Catalysed by cob(I)alamin adenosyltransferase: CP31_08985; cob(I)alamin adenosyltransferase: cobO.
  Cobinamide => Adenosyl cobinamide. ATP + Cobinamide <=> Triphosphate + Adenosyl cobinamide (R07268, EC 2.5.1.17). Catalysed by cob(I)alamin adenosyltransferase: CP31_08985; cob(I)alamin adenosyltransferase: cobO.

Compounds on the reference map, across all species
L-Glutamate; Heme; Glycine; L-Threonine; Cobamide coenzyme; 5-Aminolevulinate; Bilirubin; Biliverdin; Cytochrome c; Cob(II)alamin; Siroheme; Cob(I)alamin; Porphobilinogen; Aquacob(III)alamin; Hydroxymethylbilane; Uroporphyrinogen III; Protoporphyrinogen IX; Hemoglobin; Chlorophyllide; Protoporphyrin; Precorrin 2; Uroporphyrin III; 4,5-Dioxopentanoate; Cyanocobalamin; Protochlorophyllide; L-Glutamyl-tRNA(Glu); Transferrin[Fe(II)]2; Dimethylbenzimidazole; Transferrin[Fe(III)]2; (R)-1-Aminopropan-2-ol; Coproporphyrinogen III; Aminoimidazole ribotide; Magnesium protoporphyrin; (S)-4-Amino-5-oxopentanoate; D-1-Aminopropan-2-ol O-phosphate; Magnesium protoporphyrin monomethyl ester; N1-(5-Phospho-alpha-D-ribosyl)-5,6-dimethylbenzimidazole; Chlorophyll a; Chlorophyll b; Uroporphyrinogen I; Uroporphyrin I; Coproporphyrinogen I; Coproporphyrin I; Coproporphyrin III; Precorrin 3A; Cobyrinate; Cobinamide; alpha-Ribazole; Coenzyme F430; Sirohydrochlorin; Apoferritin; Apotransferrin; Oxyhemoglobin; Myoglobin; Cytochrome a; Catalase; Peroxidase; (3Z)-Phycocyanobilin; Bilirubin beta-diglucuronide; L-Urobilinogen; I-Urobilinogen; D-Urobilinogen; L-Urobilin; Urobilin; D-Urobilin; Pheophytin a; Bacteriopheophytin; (3Z)-Phycoerythrobilin; (3Z)-Phytochromobilin; Precorrin 6Y; Precorrin 6X; Hydrogenobyrinate; Precorrin 3B; Precorrin 4; Precorrin 8X; Precorrin 5; Hydrogenobyrinate a,c diamide; Cob(II)yrinate a,c diamide; Cob(I)yrinate a,c diamide; Adenosyl cobyrinate a,c diamide; Adenosyl cobyrinate hexaamide; Adenosyl cobinamide; Adenosyl cobinamide phosphate; Adenosine-GDP-cobinamide; Bacteriochlorophyll a; Bacteriochlorophyll b; Cobalt-sirohydrochlorin; Cobalt-precorrin 4; Cobalt-precorrin 6; Cobalt-dihydro-precorrin 6; Cobalt-precorrin 8; 15,16-Dihydrobiliverdin; 13(1)-Hydroxy-magnesium-protoporphyrin IX 13-monomethyl ester; 13(1)-Oxo-magnesium-protoporphyrin IX 13-monomethyl ester; Divinylprotochlorophyllide; Divinyl chlorophyllide a; Divinylchlorophyll a; Zn-Bacteriochlorophyll a; L-Threonine O-3-phosphate; Fe2+; Fe3+; Heme A; Heme O; Cobalt-precorrin 5A; Cobalt-precorrin 5B; Cobalt-precorrin 7; 7(1)-Hydroxychlorophyllide a; Chlorophyllide b; Cobalt-factor III; Pheophorbide a; Red chlorophyll catabolite; Pyropheophorbide a; Primary fluorescent chlorophyll catabolite; 7(1)-Hydroxychlorophyll a; 3-Vinylbacteriochlorophyllide a; 3-Hydroxyethylbacteriochlorophyllide a; 3-Hydroxyethylchlorophyllide a; Bacteriochlorophyllide a; Bacteriochlorophyllide b; 8-Ethyl-12-methyl-3-vinylbacteriochlorophyllide d; Bacteriochlorophyllide d; Bacteriochlorophyllide c; Bacteriochlorophyll d; Bacteriochlorophyll c; Ferritin; 5-Oxo-delta-bilirubin; Geranylgeranyl bacteriochlorophyllide a; Fe-coproporphyrin III; 8,12-Diethyl-3-vinylbacteriochlorophyllide d; 12-Ethyl-8-propyl-3-vinylbacteriochlorophyllide d; 12-Ethyl-8-isobutyl-3-vinylbacteriochlorophyllide d; 8-Ethyl-12-methylbacteriochlorophyllide d; 8,12-Diethylbacteriochlorophyllide d; 12-Ethyl-8-propylbacteriochlorophyllide d; 12-Ethyl-8-isobutylbacteriochlorophyllide d; Geranylgeranyl bacteriochlorophyllide b; Nickel-sirohydrochlorin; Nickel-sirohydrochlorin a,c-diamide; 15,17(3)-Seco-F430-17(3)-acid; Bacteriochlorophyllide e; Biliverdin-IX-delta; Biliverdin-IX-beta; 5-Hydroxybenzimidazole; 12,18-Didecarboxysiroheme; Dihydro-heme d1; Heme d1; 5-Methoxybenzimidazole; 5-Methoxy-6-methylbenzimidazole

Name of this pathway: Porphyrin metabolism - Corynebacterium pseudotuberculosis 31
KEGG pathway cop00860
Class: Metabolism > Metabolism of cofactors and vitamins

Porphyrins are a group of chemical compounds with the backbone ring structure consisting of four linked pyrrole units. Metal complexes of porphyrins, as well as those of corrinoids with the one-carbon shorter ring structure, play important biological roles. They include iron-containing heme, magnesium-containing chlorophyll, nickel-containing coenzyme F430 and cobalt-containing cobamide (such as vitamin B12 coenzyme) as shown in this map.

Modules complete in this genome
  Cobalamin biosynthesis, cobyrinate a,c-diamide => cobalamin (M00122)
  Heme biosynthesis, bacteria, glutamyl-tRNA => coproporphyrin III => heme (M00926)

Related pathways
  Purine metabolism; Alanine, aspartate and glutamate metabolism; Glycine, serine and threonine metabolism; Riboflavin metabolism
